LPlantarum (Anna-cell/mimeco): L-arginine biosynthesis III (via N-acetyl-L-citrulline)
Organism: an organism or community that the file does not name
8 reactions and 12 genes.

- H2O + 2 ATP + L-Glutamine + H2CO3 -> Phosphate + 2 H+ + 2 ADP + Carbamoylphosphate + L-Glutamate in the cytosol. hydrogen-carbonate:L-glutamine amido-ligase (ADP-forming, carbamate-phosphorylating) (EC 6.3.5.5, 2.7.2.9), encoded by (WP_003640511.1 or WP_013355199.1 or WP_013355827.1) and (WP_013355826.1 or WP_022637989.1 or WP_022638507.1).
- Acetyl-CoA + L-Glutamate -> H+ + CoA + N-Acetyl-L-glutamate in the cytosol. Acetyl-CoA:L-glutamate N-acetyltransferase (EC 2.3.1.1), encoded by WP_022638509.1.
- ATP + N-Acetyl-L-glutamate <-> ADP + n-acetylglutamyl-phosphate in the cytosol. ATP:N-acetyl-L-glutamate 5-phosphotransferase (EC 2.7.2.8), encoded by WP_003642071.1.
- Phosphate + NADP + 2-Acetamido-5-oxopentanoate <-> H+ + NADPH + n-acetylglutamyl-phosphate in the cytosol. N-acetyl-L-glutamate-5-semialdehyde:NADP+ 5-oxidoreductase (phosphrylating) (EC 1.2.1.38), encoded by WP_022638508.1.
- 2-Oxoglutarate + N-Acetylornithine <-> L-Glutamate + 2-Acetamido-5-oxopentanoate in the cytosol. N2-Acetyl-L-ornithine:2-oxoglutarate aminotransferase (EC 2.6.1.11, 2.6.1.69), encoded by WP_089178259.1.
- ATP + Citrulline + L-Aspartate -> PPi + 2 H+ + AMP + L-Argininosuccinate in the cytosol. L-Citrulline:L-aspartate ligase (AMP-forming) (EC 6.3.4.5), encoded by WP_003641033.1.
- L-Argininosuccinate <-> Fumarate + L-Arginine in the cytosol. 2-(Nomega-L-arginino)succinate arginine-lyase (fumarate-forming) (EC 4.3.2.1), encoded by WP_003643970.1.
- 2 ATP + NH3 + H2CO3 -> Phosphate + 2 H+ + 2 ADP + Carbamoylphosphate in the cytosol. rxn07456 (EC 6.3.5.5, 2.7.2.9), encoded by (WP_003640511.1 or WP_013355199.1 or WP_013355827.1) and (WP_013355826.1 or WP_022637989.1 or WP_022638507.1).

Genes: WP_022638509.1, WP_003640511.1, WP_013355199.1, WP_013355827.1, WP_013355826.1, WP_022637989.1, WP_022638507.1, WP_003643970.1, WP_003641033.1, WP_089178259.1, WP_003642071.1, WP_022638508.1